De Novo Triacylglycerol Biosynthesis TG(20:2(11Z,14Z)/20:5(5Z,8Z,11Z,14Z,17Z)/22:5(4Z,7Z,10Z,13Z,16Z)) (SMP0067794, PW068804)

Organism: Mus musculus
Category: Metabolite Pathway / Metabolic
Propagated by homology from SMP0034745

Summary:
A triglyceride (TG, triacylglycerol, TAG, or triacylglyceride) is an ester derived from glycerol and three fatty acids. Triglycerides are the main constituents of body fat in humans and other animals, as well as vegetable fat. They are also present in the blood to enable the bidirectional transference of adipose fat and blood glucose from the liver, and are a major component of human skin oils (Wikipedia). De novo biosynthesis of triglycerides is also known as the phosphatidic acid pathway, and it is mainly associated with the liver and adipose tissue. All membrane-localized enzymes are coloured dark green in the image. First, dihydroxyacetone phosphate (or glycerone phosphate) from glycolysis is used by the cytosolic enzyme glycerol-3-phosphate dehydrogenase [NAD(+)] to synthesize sn-glycerol 3-phosphate. Second, the mitochondrial outer membrane enzyme glycerol-3-phosphate acyltransferase esterifies an acyl-group to the sn-1 position of sn-glycerol 3-phosphate to form 1-acyl-sn-glycerol 3-phosphate (lysophosphatidic acid or LPA). The next three steps are localized to the endoplasmic reticulum membrane. The enzyme 1-acyl-sn-glycerol-3-phosphate acyltransferase converts LPA into phosphatidic acid (1,2-diacyl-sn-glycerol 3-phosphate) by esterifying an acyl-group to the sn-2 position of the glycerol backbone. Next, magnesium-dependent phosphatidate phosphatase catalyzes the conversion of phosphatidic acid into diacylglycerol. Last, the enzyme diacylglycerol O-acyltransferase synthesizes triacylglycerol from diacylglycerol and a fatty acyl-CoA.

Proteins:
Diacylglycerol O-acyltransferase 1 (Dgat1, Q9Z2A7); Glycerol-3-phosphate acyltransferase 1, mitochondrial (Gpam, Q61586); Phosphatidate phosphatase LPIN1 (Lpin1, Q91ZP3); 1-acyl-sn-glycerol-3-phosphate acyltransferase beta (Agpat2, Q8K3K7); Glycerol-3-phosphate dehydrogenase [NAD(+)], cytoplasmic (Gpd1, P13707)

Metabolites:
Coenzyme A; DG(20:2(11Z,14Z)/20:5(5Z,8Z,11Z,14Z,17Z)/0:0); Dihydroxyacetone phosphate; Eicosadienoyl-CoA; Eicosapentaenoyl-CoA; Glycerol 3-phosphate; Hydrogen Ion; LPA(20:2(11Z,14Z)/0:0); NAD; NADH; Osbondoyl-CoA; PA(20:2(11Z,14Z)/20:5(5Z,8Z,11Z,14Z,17Z)); Phosphate; TG(20:2(11Z,14Z)/20:5(5Z,8Z,11Z,14Z,17Z)/22:5(4Z,7Z,10Z,13Z,16Z)); Water

Reactions:
1. NADH + Dihydroxyacetone phosphate + Hydrogen Ion => NAD + Glycerol 3-phosphate; catalysed by Glycerol-3-phosphate dehydrogenase [NAD(+)], cytoplasmic (Gpd1)
2. Eicosadienoyl-CoA + Glycerol 3-phosphate => Coenzyme A + LPA(20:2(11Z,14Z)/0:0); catalysed by Glycerol-3-phosphate acyltransferase 1, mitochondrial (Gpam)
3. Transport: LPA(20:2(11Z,14Z)/0:0) [Mitochondrial Outer Membrane] => LPA(20:2(11Z,14Z)/0:0) [Endoplasmic Reticulum Membrane]
4. Eicosapentaenoyl-CoA + LPA(20:2(11Z,14Z)/0:0) => Coenzyme A + PA(20:2(11Z,14Z)/20:5(5Z,8Z,11Z,14Z,17Z)); catalysed by 1-acyl-sn-glycerol-3-phosphate acyltransferase beta (Agpat2)
5. Water + PA(20:2(11Z,14Z)/20:5(5Z,8Z,11Z,14Z,17Z)) => DG(20:2(11Z,14Z)/20:5(5Z,8Z,11Z,14Z,17Z)/0:0) + Phosphate; catalysed by Phosphatidate phosphatase LPIN1 (Lpin1)
6. Osbondoyl-CoA + DG(20:2(11Z,14Z)/20:5(5Z,8Z,11Z,14Z,17Z)/0:0) => Coenzyme A + TG(20:2(11Z,14Z)/20:5(5Z,8Z,11Z,14Z,17Z)/22:5(4Z,7Z,10Z,13Z,16Z)); catalysed by Diacylglycerol O-acyltransferase 1 (Dgat1)

Linked pathways:
Glycolysis via Dihydroxyacetone phosphate

References:
PMID 8944226, PMID 3027100, PMID 3755721, PMID 3015943, PMID 11792863, PMID 11138012, PMID 16141072